One subsystem of reduced_model_S3 (LewisLabUCSD/iCHO3K), a genome-scale metabolic model of an organism or community that the file does not name: 9 reactions and 9 genes.

- l-asparagine + h2o => l-aspartate(1-) + ammonium in the mitochondrion. L-asparaginase (mitochondrial) (EC 3.5.1.1, 3.5.1.38, 3.5.5.4), encoded by Asrgl1.
- l-aspartate(1-) + 2-oxoglutarate <=> l-glutamate(1-) + oxaloacetate in the mitochondrion. aspartate transaminase (EC 2.6.1.1), encoded by Got2.
- d-aspartate(1-) + h2o + o2 => hydrogen peroxide + ammonium + oxaloacetate in the peroxisome. D-aspartate oxidase, peroxisomal (EC 1.4.3.1, 1.4.3.15), encoded by Ddo.
- h2o + 2-oxoglutaramate => ammonium + 2-oxoglutarate in the cytosol. 2-Oxoglutaramate amidohydrolase (EC 3.5.1.111, 3.5.1.3), encoded by Nit2.
- l-aspartate(1-) + 2-oxoglutarate <=> l-glutamate(1-) + oxaloacetate in the cytosol. aspartate transaminase (EC 2.6.1.1), encoded by Got1 or Got1l1.
- ammonium [cytosol] + 2-oxoglutarate [cytosol] <=> h2o [endoplasmic reticulum] + 4-oxoglutaramate [cytosol]. GAUGE-R00270, encoded by Tat or Nit2.
- l-alanine <=> d-alanine in the cytosol. alanine racemase (EC 5.1.1.1), encoded by Plpbp.
- l-asparagine + h2o => l-aspartate(1-) + ammonium in the cytosol. L-asparaginase (EC 3.5.1.1, 3.5.1.38, 3.5.5.4), encoded by Asrgl1.
- l-aspartate(1-) + atp c10h12n5o13p3 + h2o + l-glutamine => amp c10h12n5o7p + H+ + diphosphate + l-asparagine + l-glutamate(1-) in the cytosol. asparagine synthase (glutamine-hydrolysing) (EC 6.3.5.4), encoded by Asns.

Subsystem: ALANINE AND ASPARTATE METABOLISM